One subsystem of K. phaffi model iMT1026 Near - zero (bcoltman/Kphaffii_NearZero), a genome-scale metabolic model of Komagataella phaffii GS115: 6 reactions and 4 genes.

1. Isocitrate lyase, EC 4.1.3.1
   Isocitrate → Glyoxylate + Succinate  (peroxisome)
   Genes: PAS_chr1-4_0338

2. formate dehydrogenase, EC 1.2.1.2
   NAD+ + Formate → CO2 + NADH  (cytosol)
   Genes: PAS_chr3_0932 or PAS_chr4_0593

3. Isocitrate lyase, EC 4.1.3.1
   Isocitrate → Glyoxylate + Succinate  (cytosol)
   Genes: PAS_chr1-4_0338

4. glycolate oxidase, EC 1.1.1.26
   H+ + NADPH + Glyoxylate ⇌ NADP + Glycolate  (cytosol)
   Genes: PAS_chr4_0593

5. glycolaldehyde dehydrogenase, EC 1.2.1.21
   H2O + NAD+ + Glycolaldehyde → 2 H+ + NADH + Glycolate  (cytosol)

6. malate dehydrogenase, peroxisomal, EC 1.1.1.37
   NAD+ + L-Malate ⇌ Oxaloacetate + H+ + NADH  (peroxisome)
   Genes: PAS_chr4_0815

Subsystem: Glyoxylate and dicarboxylate metabolism